One subsystem of SRR9205656.asm1 (Gibbons-Lab/2021_microbiome_course_data), a genome-scale metabolic model of an organism or community that the file does not name: 3 reactions and 1 gene.
The model file names no subsystems; reactions are grouped by the subsystem or pathway that their identifiers have in BiGG, VMH, KEGG or MetaCyc, so a group may be only a fragment of its pathway.

- H2O + Mannotetraose => D-Mannose + Mannotriose (beta-1,4) in the cytosol. Mannase, encoded by k141_37_4. MetaNetX MNXR101388.
- H2O + Mannotriose (beta-1,4) => D-Mannose + Mannobiose (beta-1,4) in the cytosol. Mannase, encoded by k141_37_4. MetaNetX MNXR101387.
- H2O + Mannobiose (beta-1,4) => 2 D-Mannose in the cytosol. Mannase, encoded by k141_37_4. MetaNetX MNXR101386.

Subsystem: Mannan Metabolism